A KEGG organism pathway
Organism: Lacinutrix sp. 5H-3-7-4 (Prokaryotes > Bacteria > Bacteroidota > Lacinutrix)
Projected from a reference pathway through KEGG orthologs, so not all of it need apply to this organism.
Only part of this genome's gene assignments is listed here.

Genes
- Lacal_2588: 6-phosphofructokinase [K00850; EC 2.7.1.11]
- Lacal_0481: polyphosphate kinase 1 [K00937; EC 2.7.4.1]
- Lacal_2650: polyphosphate kinase 1 [K00937; EC 2.7.4.1]
- Lacal_0532: Polyribonucleotide nucleotidyltransferase [K00962; EC 2.7.7.8]
- Lacal_0227: polynucleotide adenylyltransferase/metal dependent phosphohydrolase [K00970; EC 2.7.7.19]
- Lacal_0382: Enolase [K01689; EC 4.2.1.11]
- Lacal_0091: ATP-dependent DNA helicase, RecQ family [K03654; EC 5.6.2.4]
- Lacal_2151: ATP-dependent DNA helicase, RecQ family [K03654; EC 5.6.2.4]
- Lacal_1531: 60 kDa chaperonin [K04077; EC 5.6.1.7]
- Lacal_2034: DEAD\/DEAH box helicase domain protein [K05592; EC 5.6.2.7]
- Lacal_2463: DEAD/DEAH box helicase domain protein [K05592; EC 5.6.2.7]
- Lacal_2526: DEAD/DEAH box helicase domain protein [K05592; EC 5.6.2.7]
- Lacal_0199: DEAD\/DEAH box helicase domain protein [K11927; EC 5.6.2.7]
- Lacal_1724: DEAD\/DEAH box helicase domain protein [K11927; EC 5.6.2.7]
- Lacal_2234: DEAD\/DEAH box helicase domain protein [K11927; EC 5.6.2.7]
- Lacal_1000: ribonuclease R [K12573; EC 3.1.13.1]

The pathway described above: RNA degradation - Lacinutrix sp. 5H-3-7-4
KEGG pathway lan03018
Class: Genetic Information Processing > Folding, sorting and degradation
